One subsystem of blankName (QuantitativeBiology/ai-hackathon-humangem), a genome-scale metabolic model of Homo sapiens: 9 reactions and 6 genes.

reaction | equation | compartment | EC | gene rule | PMID
MAR13087 | cis-aconitate + H+ → CO2 + itaconate | mitochondria | 4.1.1.6 | ACOD1 | 23610393, 31548418
Itaconate:CoA ligase (GDP-forming) | CoA + GTP + itaconate ⇌ GDP + itaconyl-CoA + Pi | mitochondria | 6.2.1.5 | (SUCLG1 and SUCLG2) or (SUCLA2 and SUCLG1) | -
Itaconate:CoA ligase (ADP-forming) | ADP + itaconyl-CoA + Pi ⇌ ATP + CoA + itaconate | mitochondria | 6.2.1.5 | (SUCLG1 and SUCLG2) or (SUCLA2 and SUCLG1) | -
(3S)-citramalyl-CoA hydro-lyase (itaconyl-CoA-forming) | H2O + itaconyl-CoA → (3S)-citramalyl-CoA | mitochondria | 4.2.1.56 | AUH | 29056341
MAR08665 | (3S)-citramalyl-CoA ⇌ H2O + mesaconyl-CoA | mitochondria | 4.2.1.56 | - | -
MAR08667 | ADP + mesaconyl-CoA + Pi ⇌ ATP + CoA + mesaconate | mitochondria | 6.2.1.5 | (SUCLG1 and SUCLG2) or (SUCLA2 and SUCLG1) | -
MAR08668 | CoA + GTP + mesaconate ⇌ GDP + mesaconyl-CoA + Pi | mitochondria | 6.2.1.5 | (SUCLG1 and SUCLG2) or (SUCLA2 and SUCLG1) | -
MAR08669 | H2O + mesaconyl-CoA → acetyl-CoA + pyruvate | mitochondria | - | - | -
(3S)-citramalyl-CoA pyruvate-lyase (acetyl-CoA-forming) | (3S)-citramalyl-CoA → acetyl-CoA + pyruvate | mitochondria | 4.1.3.25 | CLYBL | 24334609

Genes: SUCLG1, SUCLG2, SUCLA2, AUH, CLYBL, ACOD1

Subsystem: C5-branched dibasic acid metabolism